6. Metabolism of other amino acids in an organism or community that the file does not name (part 8 of 11)
Subsystem of Model Exported from COBRA Toolbox (lzh0321/dMORP-different-pH), a genome-scale metabolic model of an organism or community that the file does not name. It holds 1529 reactions and 554 genes.

961. 5-aminovalerate transaminase;5-aminovalerate aminotransferase
   2-Oxoglutarate [cytoplasm] + 5-Aminopentanoate [cytoplasm] + 16.9925 prot-A0A8B4BRD9 [unknownCompartment3] => 5-Oxopentanoate [cytoplasm] + L-Glutamate [cytoplasm]
   Genes: SAMN02745208_00913

962. glutamyl-tRNAGln synthetase
   ATP [cytoplasm] + L-Glutamate [cytoplasm] + tRNA(Gln) [cytoplasm] + 155.803 prot-A0A8B4BYC3 [unknownCompartment3] => AMP [cytoplasm] + L-Glutamyl-tRNA(Gln) [cytoplasm] + PPi [cytoplasm]
   Genes: SAMN02745208_02548

963. (5-glutamyl)-peptide:amino-acid 5-glutamyltransferase
   3-Cyano-L-alanine [cytoplasm] + L-Glutamate [cytoplasm] + 0.0145971 prot-A0A8B4BY26 [unknownCompartment3] => H2O [cytoplasm] + gamma-Glutamyl-beta-cyanoalanine [cytoplasm]
   Genes: SAMN02745208_02866

964. glutamyl-tRNAGlu synthetase;glutamatemdashtRNA ligase
   ATP [cytoplasm] + L-Glutamate [cytoplasm] + tRNA(Glu) [cytoplasm] + 7.08194 prot-A0A8B4BYC3 [unknownCompartment3] => AMP [cytoplasm] + L-Glutamyl-tRNA(Glu) [cytoplasm] + PPi [cytoplasm]
   Genes: SAMN02745208_02548

965. L-cysteine:2-oxoglutarate aminotransferase (reversible)
   L-Glutamate [cytoplasm] + Mercaptopyruvate [cytoplasm] + 0.018158 prot-A0A8B4BR23 [unknownCompartment3] => 2-Oxoglutarate [cytoplasm] + L-Cysteine [cytoplasm]
   Genes: SAMN02745208_00249

966. cysteate aminotransferase;L-cysteate aminotransferase
   2-Oxoglutarate [cytoplasm] + L-Cysteate [cytoplasm] + 0.0377821 prot-A0A8B4BR23 [unknownCompartment3] => 3-Sulfopyruvate [cytoplasm] + L-Glutamate [cytoplasm]
   Genes: SAMN02745208_00249

967. L-cysteine:2-oxoglutarate aminotransferase (reversible)
   L-Glutamate [cytoplasm] + Mercaptopyruvate [cytoplasm] + 0.0179979 prot-A0A8B4BZL2 [unknownCompartment3] => 2-Oxoglutarate [cytoplasm] + L-Cysteine [cytoplasm]
   Genes: SAMN02745208_02424

968. cysteate aminotransferase;L-cysteate aminotransferase
   2-Oxoglutarate [cytoplasm] + L-Cysteate [cytoplasm] + 0.0374491 prot-A0A8B4BZL2 [unknownCompartment3] => 3-Sulfopyruvate [cytoplasm] + L-Glutamate [cytoplasm]
   Genes: SAMN02745208_02424

969. dihydrolipoamide dehydrogenase;2-oxoglutarate dehydrogenase;2-ketoglutarate dehydrogenase system
   2-Oxoglutarate [cytoplasm] + CoA [cytoplasm] + NAD [cytoplasm] + 3.96386 prot-A0A8B4BQM4 [unknownCompartment3] => CO2 [cytoplasm] + H+ [cytoplasm] + NADH [cytoplasm] + Succinyl-CoA [cytoplasm]
   Genes: SAMN02745208_00663

970. Succinyl-CoA:L-homoserine O-succinyltransferase
   L-Homoserine [cytoplasm] + Succinyl-CoA [cytoplasm] + 0.266786 prot-A0A8B4BVW6 [unknownCompartment3] => CoA [cytoplasm] + O-Succinyl-L-homoserine [cytoplasm]
   Genes: SAMN02745208_01499

971. O-Succinyl-L-homoserine succinate-lyase (adding cysteine)
   H2O [cytoplasm] + O-Succinyl-L-homoserine [cytoplasm] + 0.108629 prot-A0A8B4BT62 [unknownCompartment3] => 2-Oxobutyrate [cytoplasm] + NH3 [cytoplasm] + Succinate [cytoplasm]
   Genes: SAMN02745208_01240

972. dihydrolipoamide dehydrogenase;2-oxoglutarate dehydrogenase;2-ketoglutarate dehydrogenase system
   2-Oxoglutarate [cytoplasm] + CoA [cytoplasm] + NAD [cytoplasm] + 8.40406 prot-A0A8B4BTX8 [unknownCompartment3] => CO2 [cytoplasm] + H+ [cytoplasm] + NADH [cytoplasm] + Succinyl-CoA [cytoplasm]
   Genes: SAMN02745208_00664

973. L-cysteine:2-oxoglutarate aminotransferase
   2-Oxoglutarate [cytoplasm] + L-Cysteine [cytoplasm] + 0.0374491 prot-A0A8B4BZL2 [unknownCompartment3] => L-Glutamate [cytoplasm] + Mercaptopyruvate [cytoplasm]
   Genes: SAMN02745208_02424

974. 3-Mercaptolactate:NAD+ oxidoreductase (reversible)
   H+ [cytoplasm] + Mercaptopyruvate [cytoplasm] + NADH [cytoplasm] + 0.00406342 prot-A0A8B4BV72 [unknownCompartment3] => 3-Mercaptolactate [cytoplasm] + NAD [cytoplasm]
   Genes: SAMN02745208_01212

975. 3-Mercaptolactate:NAD+ oxidoreductase
   3-Mercaptolactate [cytoplasm] + NAD [cytoplasm] + 0.00406342 prot-A0A8B4BV72 [unknownCompartment3] => H+ [cytoplasm] + Mercaptopyruvate [cytoplasm] + NADH [cytoplasm]
   Genes: SAMN02745208_01212

976. 3-Mercaptolactate:NAD+ oxidoreductase (reversible)
   H+ [cytoplasm] + Mercaptopyruvate [cytoplasm] + NADH [cytoplasm] + 0.00423736 prot-A0A8B4BXX3 [unknownCompartment3] => 3-Mercaptolactate [cytoplasm] + NAD [cytoplasm]
   Genes: SAMN02745208_02788

977. 3-Mercaptolactate:NAD+ oxidoreductase
   3-Mercaptolactate [cytoplasm] + NAD [cytoplasm] + 0.00423736 prot-A0A8B4BXX3 [unknownCompartment3] => H+ [cytoplasm] + Mercaptopyruvate [cytoplasm] + NADH [cytoplasm]
   Genes: SAMN02745208_02788

978. Glutathione: 5-HPETE oxidoreductase
   5(S)-HPETE [cytoplasm] + 2 Glutathione [cytoplasm] + 0.00752612 prot-A0A8B4BW99 [unknownCompartment3] => 5(S)-HETE [cytoplasm] + Glutathione-disulfide [cytoplasm] + H2O [cytoplasm]
   Genes: SAMN02745208_02323

979. Glutathione: 15-HPETE oxidoreductase
   15(S)-HPETE [cytoplasm] + 2 Glutathione [cytoplasm] + 0.00752612 prot-A0A8B4BW99 [unknownCompartment3] => 15(S)-HETE [cytoplasm] + Glutathione-disulfide [cytoplasm] + H2O [cytoplasm]
   Genes: SAMN02745208_02323

980. O-succinylbenzoate-CoA synthase
   SHCHC [cytoplasm] + 340.791 prot-A0A8B4BW28 [unknownCompartment3] => H2O [cytoplasm] + Succinylbenzoate [cytoplasm]
   Genes: SAMN02745208_02300

981. O-Succinylbenzoate:CoA ligase (AMP-forming)
   ATP [cytoplasm] + CoA [cytoplasm] + Succinylbenzoate [cytoplasm] + 5.68278 prot-A0A8B4BWI1 [unknownCompartment3] => AMP [cytoplasm] + PPi [cytoplasm] + Succinylbenzoyl-CoA [cytoplasm]
   Genes: SAMN02745208_02299

982. rxn05024
   Succinylbenzoyl-CoA [cytoplasm] + 18.1433 prot-A0A8B4BW67 [unknownCompartment3] => 1-4-Dihydroxy-2-naphthoyl-CoA [cytoplasm] + H2O [cytoplasm]
   Genes: SAMN02745208_02298

983. 1,4-dihydroxy-2-naphthoyl-CoA thioesterase;1,4-dihydroxy-2-naphthoyl-CoA thiolesterase;1,4-dihydroxy-2-naphthoyl-CoA hydrolase
   1-4-Dihydroxy-2-naphthoyl-CoA [cytoplasm] + H2O [cytoplasm] + 0.0547461 prot-A0A8B4BRJ2 [unknownCompartment3] => 1-4-Dihydroxy-2-naphthoate [cytoplasm] + CoA [cytoplasm]
   Genes: SAMN02745208_00963

984. O-succinylbenzoate-CoA synthase
   SHCHC [cytoplasm] + 90.5879 prot-A0A8B4BVA6 [unknownCompartment3] => H2O [cytoplasm] + Succinylbenzoate [cytoplasm]
   Genes: SAMN02745208_02076

985. N-(5-Phospho-D-ribosyl)anthranilate:pyrophosphate
   PRPP [cytoplasm] + Vitamin-L1 [cytoplasm] + 2.29949 prot-A0A8B4BRY9 [unknownCompartment3] => N-5-phosphoribosyl-anthranilate [cytoplasm] + PPi [cytoplasm]
   Genes: SAMN02745208_00687

986. N-(5-Phospho-beta-D-ribosyl)anthranilate ketol-isomerase (reversible)
   N-5-phosphoribosyl-anthranilate [cytoplasm] + 0.109793 prot-A0A8B4BTB0 [unknownCompartment3] => 1-(2-carboxyphenylamino)-1-deoxyribulose-5-phosphate [cytoplasm]
   Genes: SAMN02745208_00686

987. 1-(2-Carboxyphenylamino)-1-deoxy-D-ribulose-5-phosphate
   1-(2-carboxyphenylamino)-1-deoxyribulose-5-phosphate [cytoplasm] + 1.28586 prot-A0A8B4BTB0 [unknownCompartment3] => CO2 [cytoplasm] + H2O [cytoplasm] + Indoleglycerol-phosphate [cytoplasm]
   Genes: SAMN02745208_00686

988. (1S,2R)-1-C-(indol-3-yl)glycerol 3-phosphate
   Indoleglycerol-phosphate [cytoplasm] + 0.110842 prot-A0A8B4BQP6 [unknownCompartment3] + 0.170472 prot-A0A8B4BR87 [unknownCompartment3] => Glyceraldehyde3-phosphate [cytoplasm] + indol [cytoplasm]
   Genes: SAMN02745208_00683 and SAMN02745208_00685

989. N-(5-Phospho-beta-D-ribosyl)anthranilate ketol-isomerase
   1-(2-carboxyphenylamino)-1-deoxyribulose-5-phosphate [cytoplasm] + 0.109793 prot-A0A8B4BTB0 [unknownCompartment3] => N-5-phosphoribosyl-anthranilate [cytoplasm]
   Genes: SAMN02745208_00686

990. Chorismate pyruvatemutase
   Chorismate [cytoplasm] + 1.02072e-05 prot-A0A8B4BSE1 [unknownCompartment3] => Prephenate [cytoplasm]
   Genes: SAMN02745208_00332

991. Prephenate hydro-lyase (decarboxylating)
   Prephenate [cytoplasm] + 0.00458333 prot-A0A8B4BSP4 [unknownCompartment3] => CO2 [cytoplasm] + H2O [cytoplasm] + Phenylpyruvate [cytoplasm]
   Genes: SAMN02745208_01278

992. Prephenate:NAD+ oxidoreductase(decarboxylating)
   NAD [cytoplasm] + Prephenate [cytoplasm] + 0.0661434 prot-A0A8B4BT18 [unknownCompartment3] => 4-Hydroxyphenylpyruvate [cytoplasm] + CO2 [cytoplasm] + H+ [cytoplasm] + NADH [cytoplasm]
   Genes: SAMN02745208_00330

993. Prephenate:NADP+ oxidoreductase(decarboxylating)
   NADP [cytoplasm] + Prephenate [cytoplasm] + 0.428549 prot-A0A8B4BT18 [unknownCompartment3] => 4-Hydroxyphenylpyruvate [cytoplasm] + CO2 [cytoplasm] + H+ [cytoplasm] + NADPH [cytoplasm]
   Genes: SAMN02745208_00330

994. Chorismate pyruvatemutase
   Chorismate [cytoplasm] + 3.01518e-05 prot-A0A8B4BS41 [unknownCompartment3] => Prephenate [cytoplasm]
   Genes: SAMN02745208_00206

995. Chorismate hydroxymutase
   Chorismate [cytoplasm] + 0.271026 prot-A0A8B4BVP4 [unknownCompartment3] => Isochorismate [cytoplasm]
   Genes: SAMN02745208_02295

996. Chorismate hydroxymutase (reversible)
   Isochorismate [cytoplasm] + 7.58873 prot-A0A8B4BVP4 [unknownCompartment3] => Chorismate [cytoplasm]
   Genes: SAMN02745208_02295

997. 4-amino-4-deoxychorismate synthase;aminodeoxychorismate synthase
   Chorismate [cytoplasm] + L-Glutamine [cytoplasm] + 2.80354 prot-A0A8B4BRN6 [unknownCompartment3] => 4-Amino-4-deoxychorismate [cytoplasm] + L-Glutamate [cytoplasm]
   Genes: SAMN02745208_00688

998. 5-Phosphoribosylamine:pyrophosphate phosphoribosyltransferase
   H2O [cytoplasm] + L-Glutamine [cytoplasm] + PRPP [cytoplasm] + 2.23804 prot-A0A8B4BUS2 [unknownCompartment3] => 5-Phosphoribosylamine [cytoplasm] + L-Glutamate [cytoplasm] + PPi [cytoplasm]
   Genes: SAMN02745208_01322

999. Imidazole-glycerol-3-phosphate synthase
   L-Glutamine [cytoplasm] + phosphoribulosylformimino-AICAR-phosphate [cytoplasm] + 0.0174695 prot-A0A8B4BRI5 [unknownCompartment3] + 0.0213735 prot-A0A8B4BRJ6 [unknownCompartment3] => AICAR [cytoplasm] + D-erythro-imidazol-glycerol-phosphate [cytoplasm] + L-Glutamate [cytoplasm]
   Genes: SAMN02745208_00637 and SAMN02745208_00639

1000. D-erythro-1-(Imidazol-4-yl)glycerol 3-phosphate hydro-lyase
   D-erythro-imidazol-glycerol-phosphate [cytoplasm] + 0.00605889 prot-A0A8B4BUC3 [unknownCompartment3] => H2O [cytoplasm] + Imidazole-acetol-phosphate [cytoplasm]
   Genes: SAMN02745208_00640

1001. L-Aspartate 1-carboxy-lyase
   L-Aspartate [cytoplasm] + 0.546507 prot-A0A8B4BPU2 [unknownCompartment3] => CO2 [cytoplasm] + beta-Alanine [cytoplasm]
   Genes: SAMN02745208_00307

1002. N-Carbamoyl-beta-alanine amidohydrolase (reversible)
   CO2 [cytoplasm] + NH3 [cytoplasm] + beta-Alanine [cytoplasm] + 0.155287 prot_standard [unknownCompartment3] => 3-Ureidopropionate [cytoplasm] + H2O [cytoplasm]

1003. N-Carbamoyl-beta-alanine amidohydrolase
   3-Ureidopropionate [cytoplasm] + H2O [cytoplasm] + 0.155287 prot_standard [unknownCompartment3] => CO2 [cytoplasm] + NH3 [cytoplasm] + beta-Alanine [cytoplasm]

1004. 5,6-Dihydrouracil amidohydrolase (reversible)
   3-Ureidopropionate [cytoplasm] + 0.155287 prot_standard [unknownCompartment3] => H2O [cytoplasm] + Hydrouracil [cytoplasm]

1005. 5,6-Dihydrouracil:NADP+ oxidoreductase
   Hydrouracil [cytoplasm] + NADP [cytoplasm] + 0.155287 prot_standard [unknownCompartment3] => H+ [cytoplasm] + NADPH [cytoplasm] + Uracil [cytoplasm]

1006. 5,6-Dihydrouracil:NADP+ oxidoreductase (reversible)
   H+ [cytoplasm] + NADPH [cytoplasm] + Uracil [cytoplasm] + 0.155287 prot_standard [unknownCompartment3] => Hydrouracil [cytoplasm] + NADP [cytoplasm]

1007. 5,6-Dihydrouracil amidohydrolase
   H2O [cytoplasm] + Hydrouracil [cytoplasm] + 0.155287 prot_standard [unknownCompartment3] => 3-Ureidopropionate [cytoplasm]

1008. ATP:L-aspartate 4-phosphotransferase
   ATP [cytoplasm] + L-Aspartate [cytoplasm] + 0.0504592 prot-A0A8B4BQR4 [unknownCompartment3] => 4-Phospho-L-aspartate [cytoplasm] + ADP [cytoplasm]
   Genes: SAMN02745208_00076

1009. L-Aspartate-4-semialdehyde:NADP+ oxidoreductase (phosphorylating)
   4-Phospho-L-aspartate [cytoplasm] + H+ [cytoplasm] + NADPH [cytoplasm] + 0.0318022 prot-A0A8B4BQ63 [unknownCompartment3] => L-Aspartic-4-semialdehyde [cytoplasm] + NADP [cytoplasm] + Phosphate [cytoplasm]
   Genes: SAMN02745208_00077

1010. L-Homoserine:NADP+ oxidoreductase (reversible)
   H+ [cytoplasm] + L-Aspartic-4-semialdehyde [cytoplasm] + NADPH [cytoplasm] + 0.140846 prot-A0A8B4BXK6 [unknownCompartment3] => L-Homoserine [cytoplasm] + NADP [cytoplasm]
   Genes: SAMN02745208_02201

1011. ATP:L-homoserine O-phosphotransferase
   ATP [cytoplasm] + L-Homoserine [cytoplasm] + 0.225694 prot-A0A8B4BUU5 [unknownCompartment3] => ADP [cytoplasm] + O-Phospho-L-homoserine [cytoplasm]
   Genes: SAMN02745208_01356

1012. O-Phospho-L-homoserine phospho-lyase (adding water)
   H2O [cytoplasm] + O-Phospho-L-homoserine [cytoplasm] + 0.00255474 prot-A0A8B4BSW4 [unknownCompartment3] => L-Threonine [cytoplasm] + Phosphate [cytoplasm]
   Genes: SAMN02745208_01355

1013. L-Threonine:NAD+ oxidoreductase
   L-Threonine [cytoplasm] + NAD [cytoplasm] + 0.155287 prot_standard [unknownCompartment3] => H+ [cytoplasm] + L-2-Amino-acetoacetate [cytoplasm] + NADH [cytoplasm]

1014. L-threonine ammonia-lyase
   L-Threonine [cytoplasm] + 0.0361934 prot-A0A8B4BS74 [unknownCompartment3] => 2-Oxobutyrate [cytoplasm] + NH3 [cytoplasm]
   Genes: SAMN02745208_00702

1015. L-Homoserine:NADP+ oxidoreductase
   L-Homoserine [cytoplasm] + NADP [cytoplasm] + 0.411389 prot-A0A8B4BXK6 [unknownCompartment3] => H+ [cytoplasm] + L-Aspartic-4-semialdehyde [cytoplasm] + NADPH [cytoplasm]
   Genes: SAMN02745208_02201

1016. L-Homoserine:NADP+ oxidoreductase (reversible)
   H+ [cytoplasm] + L-Aspartic-4-semialdehyde [cytoplasm] + NADPH [cytoplasm] + 0.188572 prot-A0A8B4BVK7 [unknownCompartment3] => L-Homoserine [cytoplasm] + NADP [cytoplasm]
   Genes: SAMN02745208_01354

1017. L-Homoserine:NADP+ oxidoreductase
   L-Homoserine [cytoplasm] + NADP [cytoplasm] + 0.550787 prot-A0A8B4BVK7 [unknownCompartment3] => H+ [cytoplasm] + L-Aspartic-4-semialdehyde [cytoplasm] + NADPH [cytoplasm]
   Genes: SAMN02745208_01354

1018. L-Homoserine:NAD+ oxidoreductase (reversible)
   H+ [cytoplasm] + L-Aspartic-4-semialdehyde [cytoplasm] + NADH [cytoplasm] + 0.188572 prot-A0A8B4BVK7 [unknownCompartment3] => L-Homoserine [cytoplasm] + NAD [cytoplasm]
   Genes: SAMN02745208_01354

1019. L-Homoserine:NAD+ oxidoreductase
   L-Homoserine [cytoplasm] + NAD [cytoplasm] + 0.550787 prot-A0A8B4BVK7 [unknownCompartment3] => H+ [cytoplasm] + L-Aspartic-4-semialdehyde [cytoplasm] + NADH [cytoplasm]
   Genes: SAMN02745208_01354

1020. L-Homoserine:NAD+ oxidoreductase (reversible)
   H+ [cytoplasm] + L-Aspartic-4-semialdehyde [cytoplasm] + NADH [cytoplasm] + 0.140846 prot-A0A8B4BXK6 [unknownCompartment3] => L-Homoserine [cytoplasm] + NAD [cytoplasm]
   Genes: SAMN02745208_02201

1021. L-Homoserine:NAD+ oxidoreductase
   L-Homoserine [cytoplasm] + NAD [cytoplasm] + 0.411389 prot-A0A8B4BXK6 [unknownCompartment3] => H+ [cytoplasm] + L-Aspartic-4-semialdehyde [cytoplasm] + NADH [cytoplasm]
   Genes: SAMN02745208_02201

1022. ATP:L-aspartate 4-phosphotransferase
   ATP [cytoplasm] + L-Aspartate [cytoplasm] + 0.0499909 prot-A0A8B4BWM9 [unknownCompartment3] => 4-Phospho-L-aspartate [cytoplasm] + ADP [cytoplasm]
   Genes: SAMN02745208_01770

1023. L-aspartate oxidase
   L-Aspartate [cytoplasm] + O2 [cytoplasm] + 1.50742 prot-A0A8B4BYA5 [unknownCompartment3] => H2O2 [cytoplasm] + Iminoaspartate [cytoplasm]
   Genes: SAMN02745208_01968

1024. quinolinate synthase
   Glycerone-phosphate [cytoplasm] + Iminoaspartate [cytoplasm] + 4.80536 prot-A0A8B4BVM9 [unknownCompartment3] => 2 H2O [cytoplasm] + Phosphate [cytoplasm] + Quinolinate [cytoplasm]
   Genes: SAMN02745208_01966

1025. Nicotinate-nucleotide:pyrophosphate phosphoribosyltransferase
   H+ [cytoplasm] + PRPP [cytoplasm] + Quinolinate [cytoplasm] + 1.44431 prot-A0A8B4BV69 [unknownCompartment3] => CO2 [cytoplasm] + Nicotinate-ribonucleotide [cytoplasm] + PPi [cytoplasm]
   Genes: SAMN02745208_01967

1026. ATP:nicotinamide-nucleotide adenylyltransferase
   ATP [cytoplasm] + Nicotinate-ribonucleotide [cytoplasm] + 0.113049 prot-A0A8B4BRG3 [unknownCompartment3] => Deamido-NAD [cytoplasm] + PPi [cytoplasm]
   Genes: SAMN02745208_00781

1027. Deamino-NAD+:ammonia ligase (AMP-forming)
   ATP [cytoplasm] + Deamido-NAD [cytoplasm] + NH3 [cytoplasm] + 17.2367 prot-A0A8B4BWP8 [unknownCompartment3] => AMP [cytoplasm] + NAD [cytoplasm] + PPi [cytoplasm]
   Genes: SAMN02745208_02532

1028. L-Aspartic acid:oxygen oxidoreductase (deaminating)
   H2O [cytoplasm] + L-Aspartate [cytoplasm] + O2 [cytoplasm] + 1.50742 prot-A0A8B4BYA5 [unknownCompartment3] => H2O2 [cytoplasm] + NH3 [cytoplasm] + Oxaloacetate [cytoplasm]
   Genes: SAMN02745208_01968

1029. (S)-Malate:FAD oxidoreductase (reversible)
   FADH2 [cytoplasm] + Oxaloacetate [cytoplasm] + 18.8762 prot-A0A8B4BYE4 [unknownCompartment3] => FAD [cytoplasm] + L-Malate [cytoplasm]
   Genes: SAMN02745208_03074

1030. malate dehydrogenase (oxaloacetate-decarboxylating) (NADP+)
   L-Malate [cytoplasm] + NADP [cytoplasm] + 0.0209923 prot-A0A8B4BSD1 [unknownCompartment3] => CO2 [cytoplasm] + H+ [cytoplasm] + NADPH [cytoplasm] + Pyruvate [cytoplasm]
   Genes: SAMN02745208_00151

1031. (S)-Malate:FAD oxidoreductase
   FAD [cytoplasm] + L-Malate [cytoplasm] + 13.8793 prot-A0A8B4BYE4 [unknownCompartment3] => FADH2 [cytoplasm] + Oxaloacetate [cytoplasm]
   Genes: SAMN02745208_03074

1032. Shikimate:NADP+ 5-oxidoreductase
   NADP [cytoplasm] + Shikimate [cytoplasm] + 0.0197702 prot-A0A8B4BS62 [unknownCompartment3] => 3-Dehydroshikimate [cytoplasm] + H+ [cytoplasm] + NADPH [cytoplasm]
   Genes: SAMN02745208_00783

1033. 2-Dehydro-3-deoxy-D-octonate-8-phosphate
   D-Arabinose5-phosphate [cytoplasm] + H2O [cytoplasm] + Phosphoenolpyruvate [cytoplasm] + 0.0845417 prot-A0A8B4BVA0 [unknownCompartment3] => 3-Deoxy-D-manno-octulosonate8-phosphate [cytoplasm] + Phosphate [cytoplasm]
   Genes: SAMN02745208_01243

1034. dihydroxyacetone kinase
   Glycerone [cytoplasm] + Phosphoenolpyruvate [cytoplasm] + 0.297315 prot-A0A8B4BS87 [unknownCompartment3] + 0.111898 prot-A0A8B4BUF3 [unknownCompartment3] + 0.169602 prot-A0A8B4BV49 [unknownCompartment3] => Glycerone-phosphate [cytoplasm] + Pyruvate [cytoplasm]
   Genes: SAMN02745208_00912 and SAMN02745208_00911 and SAMN02745208_00910

1035. sn-Glycerol-3-phosphate:NAD+ 2-oxidoreductase
   Glycerone-phosphate [cytoplasm] + H+ [cytoplasm] + NADH [cytoplasm] + 0.793167 prot-A0A8B4BR60 [unknownCompartment3] => Glycerol-3-phosphate [cytoplasm] + NAD [cytoplasm]
   Genes: SAMN02745208_00345

1036. sn-Glycerol-3-phosphate:NAD+ 2-oxidoreductase
   Glycerol-3-phosphate [cytoplasm] + NADP [cytoplasm] + 0.459936 prot-A0A8B4BR60 [unknownCompartment3] => Glycerone-phosphate [cytoplasm] + H+ [cytoplasm] + NADPH [cytoplasm]
   Genes: SAMN02745208_00345

1037. sn-Glycerol-3-phosphate:NAD+ 2-oxidoreductase (reversible)
   Glycerone-phosphate [cytoplasm] + H+ [cytoplasm] + NADPH [cytoplasm] + 0.793167 prot-A0A8B4BR60 [unknownCompartment3] => Glycerol-3-phosphate [cytoplasm] + NADP [cytoplasm]
   Genes: SAMN02745208_00345

1038. 2,3-Dehydroacyl-CoA:sn-glycerol-3-phosphate O-acyltransferase
   2-3-Dehydroacyl-CoA [cytoplasm] + Glycerol-3-phosphate [cytoplasm] + 0.155287 prot_standard [unknownCompartment3] => 1-Acyl-sn-glycerol-3-phosphate [cytoplasm] + CoA [cytoplasm]

1039. sn-Glycerol-3-phosphate:(acceptor) 2-oxidoreductase
   FAD [cytoplasm] + Glycerol-3-phosphate [cytoplasm] + 0.502152 prot-A0A8B4BXK1 [unknownCompartment3] => FADH2 [cytoplasm] + Glycerone-phosphate [cytoplasm]
   Genes: SAMN02745208_02852

1040. sn-Glycerol-3-phosphate:(acceptor) 2-oxidoreductase (reversible)
   FADH2 [cytoplasm] + Glycerone-phosphate [cytoplasm] + 0.502152 prot-A0A8B4BXK1 [unknownCompartment3] => FAD [cytoplasm] + Glycerol-3-phosphate [cytoplasm]
   Genes: SAMN02745208_02852

1041. methylglyoxal synthase
   Glycerone-phosphate [cytoplasm] + 0.013431 prot-A0A8B4BTQ9 [unknownCompartment3] => Methylglyoxal [cytoplasm] + Phosphate [cytoplasm]
   Genes: SAMN02745208_01627

1042. pyruvaldehyde:NAD+ oxidoreductase
   H2O [cytoplasm] + Methylglyoxal [cytoplasm] + NAD [cytoplasm] + 0.0608854 prot-A0A8B4BWS1 [unknownCompartment3] => H+ [cytoplasm] + NADH [cytoplasm] + Pyruvate [cytoplasm]
   Genes: SAMN02745208_02379

1043. Propanoate metabolism (reversible)
   H+ [cytoplasm] + Methylglyoxal [cytoplasm] + NADH [cytoplasm] + 0.111247 prot-A0A8B4BSA5 [unknownCompartment3] => L-Lactaldehyde [cytoplasm] + NAD [cytoplasm]
   Genes: SAMN02745208_00928

1044. (S)-lactaldehyde:NAD+ oxidoreductase
   H2O [cytoplasm] + L-Lactaldehyde [cytoplasm] + NAD [cytoplasm] + 0.0191891 prot-A0A8B4BWS1 [unknownCompartment3] => H+ [cytoplasm] + L-Lactate [cytoplasm] + NADH [cytoplasm]
   Genes: SAMN02745208_02379

1045. Propanoate metabolism
   L-Lactaldehyde [cytoplasm] + NAD [cytoplasm] + 0.111247 prot-A0A8B4BSA5 [unknownCompartment3] => H+ [cytoplasm] + Methylglyoxal [cytoplasm] + NADH [cytoplasm]
   Genes: SAMN02745208_00928

1046. Propanoate metabolism (reversible)
   H+ [cytoplasm] + Methylglyoxal [cytoplasm] + NADH [cytoplasm] + 0.111069 prot-A0A8B4BXZ5 [unknownCompartment3] => L-Lactaldehyde [cytoplasm] + NAD [cytoplasm]
   Genes: SAMN02745208_01865

1047. Propanoate metabolism
   L-Lactaldehyde [cytoplasm] + NAD [cytoplasm] + 0.111069 prot-A0A8B4BXZ5 [unknownCompartment3] => H+ [cytoplasm] + Methylglyoxal [cytoplasm] + NADH [cytoplasm]
   Genes: SAMN02745208_01865

1048. NADPH-dependent methylglyoxal reductase;methylglyoxal reductase (NADPH-dependent)
   H+ [cytoplasm] + Methylglyoxal [cytoplasm] + NADPH [cytoplasm] + 2.46594 prot-A0A8B4BWG1 [unknownCompartment3] => L-Lactaldehyde [cytoplasm] + NADP [cytoplasm]
   Genes: SAMN02745208_02390

1049. methylglyoxal reductase
   H+ [cytoplasm] + Methylglyoxal [cytoplasm] + NADPH [cytoplasm] + 0.184404 prot-A0A8B4BU80 [unknownCompartment3] => Hydroxyacetone [cytoplasm] + NADP [cytoplasm]
   Genes: SAMN02745208_01710

1050. methylglyoxal reductase
   H+ [cytoplasm] + Methylglyoxal [cytoplasm] + NADPH [cytoplasm] + 0.13916 prot-A0A8B4BXN9 [unknownCompartment3] => Hydroxyacetone [cytoplasm] + NADP [cytoplasm]
   Genes: SAMN02745208_02707

1051. methylglyoxal reductase
   H+ [cytoplasm] + Methylglyoxal [cytoplasm] + NADH [cytoplasm] + 0.382889 prot-A0A8B4BTM9 [unknownCompartment3] => Hydroxyacetone [cytoplasm] + NAD [cytoplasm]
   Genes: SAMN02745208_01410

1052. methylglyoxal reductase
   H+ [cytoplasm] + Methylglyoxal [cytoplasm] + NADH [cytoplasm] + 7.92987 prot-A0A8B4BYA3 [unknownCompartment3] => Hydroxyacetone [cytoplasm] + NAD [cytoplasm]
   Genes: SAMN02745208_02929

1053. S-adenosyl-L-methionine:uroporphyrinogen-III C-methyltransferase;uroporphyrinogen-III (C2)-methyltransferase;uroporphyrin-III (C2)-methyltransferase
   S-Adenosyl-L-methionine [cytoplasm] + UroporphyrinogenIII [cytoplasm] + 0.199247 prot-A0A8B4BUR3 [unknownCompartment3] => Precorrin-1 [cytoplasm] + S-Adenosyl-homocysteine [cytoplasm]
   Genes: SAMN02745208_01861

1054. uroporphyrinogen-III (C7)-methyltransferase;uroporphyrin-III (C7)-methyltransferase;S-adenosyl-L-methionine:precorrin-1 C-methyltransferase
   Precorrin-1 [cytoplasm] + S-Adenosyl-L-methionine [cytoplasm] + 0.199247 prot-A0A8B4BUR3 [unknownCompartment3] => Precorrin-2 [cytoplasm] + S-Adenosyl-homocysteine [cytoplasm]
   Genes: SAMN02745208_01861

1055. (S)-4-Amino-5-oxopentanoate 4,5-aminomutase
   5-Aminolevulinate [cytoplasm] + 13.5216 prot-A0A8B4BU69 [unknownCompartment3] => L-Glutamate1-semialdehyde [cytoplasm]
   Genes: SAMN02745208_01609

1056. (S)-4-Amino-5-oxopentanoate 4,5-aminomutase (reversible)
   L-Glutamate1-semialdehyde [cytoplasm] + 13.4497 prot-A0A8B4BXT6 [unknownCompartment3] => 5-Aminolevulinate [cytoplasm]
   Genes: SAMN02745208_02803

1057. (S)-4-Amino-5-oxopentanoate 4,5-aminomutase
   5-Aminolevulinate [cytoplasm] + 13.4497 prot-A0A8B4BXT6 [unknownCompartment3] => L-Glutamate1-semialdehyde [cytoplasm]
   Genes: SAMN02745208_02803

1058. 3-Hydroxy-2-methylpropanoate:NAD+ oxidoreductase (reversible)
   2-Methyl-3-oxopropanoate [cytoplasm] + H+ [cytoplasm] + NADH [cytoplasm] + 0.105397 prot-A0A8B4BR10 [unknownCompartment3] => 3-Hydroxyisobutyrate [cytoplasm] + NAD [cytoplasm]
   Genes: SAMN02745208_00447

1059. 3-Hydroxy-2-methylpropanoate:NAD+ oxidoreductase
   3-Hydroxyisobutyrate [cytoplasm] + NAD [cytoplasm] + 0.105397 prot-A0A8B4BR10 [unknownCompartment3] => 2-Methyl-3-oxopropanoate [cytoplasm] + H+ [cytoplasm] + NADH [cytoplasm]
   Genes: SAMN02745208_00447

1060. 3-Hydroxy-2-methylpropanoate:NAD+ oxidoreductase (reversible)
   2-Methyl-3-oxopropanoate [cytoplasm] + H+ [cytoplasm] + NADH [cytoplasm] + 0.0269835 prot-A0A8B4BVJ2 [unknownCompartment3] => 3-Hydroxyisobutyrate [cytoplasm] + NAD [cytoplasm]
   Genes: SAMN02745208_02082

1061. 3-Hydroxy-2-methylpropanoate:NAD+ oxidoreductase
   3-Hydroxyisobutyrate [cytoplasm] + NAD [cytoplasm] + 0.0269835 prot-A0A8B4BVJ2 [unknownCompartment3] => 2-Methyl-3-oxopropanoate [cytoplasm] + H+ [cytoplasm] + NADH [cytoplasm]
   Genes: SAMN02745208_02082

1062. 6-Phospho-D-gluconate:NADP+ 2-oxidoreductase (decarboxylating)
   6-Phospho-D-gluconate [cytoplasm] + NADP [cytoplasm] + 0.125179 prot-A0A8B4BSL5 [unknownCompartment3] => CO2 [cytoplasm] + D-Ribulose5-phosphate [cytoplasm] + H+ [cytoplasm] + NADPH [cytoplasm]
   Genes: SAMN02745208_00978

1063. 6-phosphogluconate dehydrogenase;NAD+-dependent 6-phosphogluconate dehydrogenase
   6-Phospho-D-gluconate [cytoplasm] + NAD [cytoplasm] + 0.397307 prot-A0A8B4BSL5 [unknownCompartment3] => CO2 [cytoplasm] + D-Ribulose5-phosphate [cytoplasm] + H+ [cytoplasm] + NADH [cytoplasm]
   Genes: SAMN02745208_00978

1064. 6-phosphogluconate dehydrogenase;NAD+-dependent 6-phosphogluconate dehydrogenase
   6-Phospho-D-gluconate [cytoplasm] + NAD [cytoplasm] + 0.630652 prot-A0A8B4BZ58 [unknownCompartment3] => CO2 [cytoplasm] + D-Ribulose5-phosphate [cytoplasm] + H+ [cytoplasm] + NADH [cytoplasm]
   Genes: SAMN02745208_02249

1065. 6-Phospho-2-dehydro-D-gluconate:NAD+ 2-oxidoreductase
   6-Phospho-D-gluconate [cytoplasm] + NAD [cytoplasm] + 2.85737 prot-A0A8B4BSM4 [unknownCompartment3] => 6-Phospho-2-dehydro-D-gluconate [cytoplasm] + H+ [cytoplasm] + NADH [cytoplasm]
   Genes: SAMN02745208_00988

1066. 6-Phospho-2-dehydro-D-gluconate:NAD+ 2-oxidoreductase (reversible)
   6-Phospho-2-dehydro-D-gluconate [cytoplasm] + H+ [cytoplasm] + NADH [cytoplasm] + 2.81081 prot-A0A8B4BSM4 [unknownCompartment3] => 6-Phospho-D-gluconate [cytoplasm] + NAD [cytoplasm]
   Genes: SAMN02745208_00988

1067. 2-keto-D-gluconate reductase
   D-Gluconate [cytoplasm] + NADP [cytoplasm] + 0.20793 prot-A0A8B4BSM4 [unknownCompartment3] => 2-Keto-D-gluconic-acid [cytoplasm] + H+ [cytoplasm] + NADPH [cytoplasm]
   Genes: SAMN02745208_00988

1068. 2-ketogluconokinase
   2-Keto-D-gluconic-acid [cytoplasm] + ATP [cytoplasm] + 1.96697 prot-A0A8B4BV84 [unknownCompartment3] => 6-Phospho-2-dehydro-D-gluconate [cytoplasm] + ADP [cytoplasm]
   Genes: SAMN02745208_02116

1069. Maltose-6-phosphate 6-phosphoglucohydrolase (reversible)
   Glucose [cytoplasm] + Glucose-6-phosphate [cytoplasm] + 0.0765842 prot-A0A8B4BVS6 [unknownCompartment3] => H2O [cytoplasm] + Maltose-6-phosphate [cytoplasm]
   Genes: SAMN02745208_02325

1070. Maltose-6-phosphate 6-phosphoglucohydrolase
   H2O [cytoplasm] + Maltose-6-phosphate [cytoplasm] + 0.0765842 prot-A0A8B4BVS6 [unknownCompartment3] => Glucose [cytoplasm] + Glucose-6-phosphate [cytoplasm]
   Genes: SAMN02745208_02325

1071. beta-D-Glucose 1-phosphate 1,6-phosphomutase (reversible)
   Glucose-6-phosphate [cytoplasm] + 0.0394962 prot-A0A8B4BWW6 [unknownCompartment3] => Glucose-1-phosphate [cytoplasm]
   Genes: SAMN02745208_02244

1072. beta-D-Glucose 1-phosphate 1,6-phosphomutase
   Glucose-1-phosphate [cytoplasm] + 0.0392028 prot-A0A8B4BT35 [unknownCompartment3] => Glucose-6-phosphate [cytoplasm]
   Genes: SAMN02745208_01218

1073. beta-D-Glucose 1-phosphate 1,6-phosphomutase (reversible)
   Glucose-6-phosphate [cytoplasm] + 0.0392028 prot-A0A8B4BT35 [unknownCompartment3] => Glucose-1-phosphate [cytoplasm]
   Genes: SAMN02745208_01218

1074. ATP:D-glucose 6-phosphotransferase
   ATP [cytoplasm] + Glucose [cytoplasm] + 0.00615039 prot-A0A8B4BTE2 [unknownCompartment3] => ADP [cytoplasm] + Glucose-6-phosphate [cytoplasm]
   Genes: SAMN02745208_01135

1075. xylose isomerase
   Glucose [cytoplasm] + 0.0355169 prot-A0A8B4BVV4 [unknownCompartment3] => D-Fructose [cytoplasm]
   Genes: SAMN02745208_01471

1076. ATP:D-fructose 6-phosphotransferase
   ATP [cytoplasm] + D-Fructose [cytoplasm] + 0.152711 prot-A0A8B4BQN2 [unknownCompartment3] => ADP [cytoplasm] + D-fructose-6-phosphate [cytoplasm]
   Genes: SAMN02745208_00148

1077. xylose isomerase (reversible)
   D-Fructose [cytoplasm] + 0.398482 prot-A0A8B4BVV4 [unknownCompartment3] => Glucose [cytoplasm]
   Genes: SAMN02745208_01471

1078. sucrose glucohydrolase (reversible)
   D-Fructose [cytoplasm] + Glucose [cytoplasm] + 2.48718e-06 prot-A0A8B4BXP5 [unknownCompartment3] => H2O [cytoplasm] + Sucrose [cytoplasm]
   Genes: SAMN02745208_02242

1079. alpha-D-Glucoside glucohydrolase
   H2O [cytoplasm] + Sucrose [cytoplasm] + 0.328066 prot-A0A8B4BVP1 [unknownCompartment3] => D-Fructose [cytoplasm] + Glucose [cytoplasm]
   Genes: SAMN02745208_02235

1080. sucrose glucohydrolase (reversible)
   D-Fructose [cytoplasm] + Glucose [cytoplasm] + 2.47173e-06 prot-A0A8B4BVP1 [unknownCompartment3] => H2O [cytoplasm] + Sucrose [cytoplasm]
   Genes: SAMN02745208_02235

1081. alpha-D-Glucoside glucohydrolase
   H2O [cytoplasm] + Sucrose [cytoplasm] + 0.330116 prot-A0A8B4BXP5 [unknownCompartment3] => D-Fructose [cytoplasm] + Glucose [cytoplasm]
   Genes: SAMN02745208_02242

1082. aldose 1-epimerase
   Glucose [cytoplasm] + 0.000647205 prot-A0A8B4BVI7 [unknownCompartment3] => beta-D-Glucose [cytoplasm]
   Genes: SAMN02745208_02171

1083. ATP:beta-D-glucose 6-phosphotransferase
   ATP [cytoplasm] + beta-D-Glucose [cytoplasm] + 0.00615039 prot-A0A8B4BTE2 [unknownCompartment3] => ADP [cytoplasm] + beta-D-Glucose-6-phosphate [cytoplasm]
   Genes: SAMN02745208_01135

1084. ATP:beta-D-glucose 6-phosphotransferase (reversible)
   ADP [cytoplasm] + beta-D-Glucose-6-phosphate [cytoplasm] + 0.00615039 prot-A0A8B4BTE2 [unknownCompartment3] => ATP [cytoplasm] + beta-D-Glucose [cytoplasm]
   Genes: SAMN02745208_01135

1085. aldose 1-epimerase (reversible)
   beta-D-Glucose [cytoplasm] + 0.000647205 prot-A0A8B4BVI7 [unknownCompartment3] => Glucose [cytoplasm]
   Genes: SAMN02745208_02171

1086. sucrose glucohydrolase
   H2O [cytoplasm] + Sucrose [cytoplasm] + 2.48718e-06 prot-A0A8B4BXP5 [unknownCompartment3] => D-Fructose [cytoplasm] + Glucose [cytoplasm]
   Genes: SAMN02745208_02242

1087. sucrose glucohydrolase
   H2O [cytoplasm] + Sucrose [cytoplasm] + 2.47173e-06 prot-A0A8B4BVP1 [unknownCompartment3] => D-Fructose [cytoplasm] + Glucose [cytoplasm]
   Genes: SAMN02745208_02235

1088. ITP:cytidine 5-phosphotransferase
   Cytidine [cytoplasm] + ITP [cytoplasm] + 2.12856 prot-A0A8B4BUA5 [unknownCompartment3] => CMP [cytoplasm] + IDP [cytoplasm]
   Genes: SAMN02745208_00810

1089. inosine triphosphate pyrophosphatase
   H2O [cytoplasm] + ITP [cytoplasm] + 0.00659391 prot-A0A8B4BW58 [unknownCompartment3] => IMP [cytoplasm] + PPi [cytoplasm]
   Genes: SAMN02745208_01592

1090. inosine 5'-monophosphate phosphohydrolase
   H2O [cytoplasm] + IMP [cytoplasm] + 0.0200242 prot-A0A8B4BX87 [unknownCompartment3] => Inosine [cytoplasm] + Phosphate [cytoplasm]
   Genes: SAMN02745208_01989

1091. inosine 5'-monophosphate phosphohydrolase (reversible)
   Inosine [cytoplasm] + Phosphate [cytoplasm] + 0.378958 prot-A0A8B4BX87 [unknownCompartment3] => H2O [cytoplasm] + IMP [cytoplasm]
   Genes: SAMN02745208_01989

1092. Uridine:orthophosphate ribosyltransferase
   Phosphate [cytoplasm] + Uridine [cytoplasm] + 0.0461031 prot-A0A8B4BUE9 [unknownCompartment3] => Ribose-1-phosphate [cytoplasm] + Uracil [cytoplasm]
   Genes: SAMN02745208_01175

1093. Xanthosine:orthophosphate ribosyltransferase (reversible)
   Ribose-1-phosphate [cytoplasm] + XAN [cytoplasm] + 0.000252302 prot-A0A8B4BTH8 [unknownCompartment3] => Phosphate [cytoplasm] + Xanthosine [cytoplasm]
   Genes: SAMN02745208_01178

1094. Xanthosine:orthophosphate ribosyltransferase
   Phosphate [cytoplasm] + Xanthosine [cytoplasm] + 0.062187 prot-A0A8B4BTH8 [unknownCompartment3] => Ribose-1-phosphate [cytoplasm] + XAN [cytoplasm]
   Genes: SAMN02745208_01178

1095. Cytidine:orthophosphate alpha-D-ribosyltransferase (reversible)
   Cytosine [cytoplasm] + Ribose-1-phosphate [cytoplasm] + 0.0188079 prot-A0A8B4BUE9 [unknownCompartment3] => Cytidine [cytoplasm] + Phosphate [cytoplasm]
   Genes: SAMN02745208_01175

1096. ATP:cytidine 5-phosphotransferase
   ATP [cytoplasm] + Cytidine [cytoplasm] + 2.12856 prot-A0A8B4BUA5 [unknownCompartment3] => ADP [cytoplasm] + CMP [cytoplasm]
   Genes: SAMN02745208_00810

1097. GTP:cytidine 5-phosphotransferase
   Cytidine [cytoplasm] + GTP [cytoplasm] + 2.12856 prot-A0A8B4BUA5 [unknownCompartment3] => CMP [cytoplasm] + GDP [cytoplasm]
   Genes: SAMN02745208_00810

1098. Cytidine aminohydrolase
   Cytidine [cytoplasm] + H2O [cytoplasm] + 0.829051 prot-A0A8B4BV52 [unknownCompartment3] => NH3 [cytoplasm] + Uridine [cytoplasm]
   Genes: SAMN02745208_01173

1099. Cytidine:orthophosphate alpha-D-ribosyltransferase
   Cytidine [cytoplasm] + Phosphate [cytoplasm] + 0.729746 prot-A0A8B4BUE9 [unknownCompartment3] => Cytosine [cytoplasm] + Ribose-1-phosphate [cytoplasm]
   Genes: SAMN02745208_01175

1100. N-Ribosylnicotinamide:orthophosphate ribosyltransferase (reversible)
   H+ [cytoplasm] + Nicotinamide [cytoplasm] + Ribose-1-phosphate [cytoplasm] + 0.000252302 prot-A0A8B4BTH8 [unknownCompartment3] => N-Ribosylnicotinamide [cytoplasm] + Phosphate [cytoplasm]
   Genes: SAMN02745208_01178

1101. N-Ribosylnicotinamide:orthophosphate ribosyltransferase
   N-Ribosylnicotinamide [cytoplasm] + Phosphate [cytoplasm] + 0.062187 prot-A0A8B4BTH8 [unknownCompartment3] => H+ [cytoplasm] + Nicotinamide [cytoplasm] + Ribose-1-phosphate [cytoplasm]
   Genes: SAMN02745208_01178

1102. Nicotinamide amidohydrolase
   H2O [cytoplasm] + Nicotinamide [cytoplasm] + 0.0740428 prot-A0A8B4BWV1 [unknownCompartment3] => NH3 [cytoplasm] + Niacin [cytoplasm]
   Genes: SAMN02745208_02530

1103. Nicotinate D-ribonucleotide:pyrophosphate phosphoribosyltransferase
   ATP [cytoplasm] + H+ [cytoplasm] + H2O [cytoplasm] + Niacin [cytoplasm] + PRPP [cytoplasm] + 42.8966 prot-A0A8B4BX61 [unknownCompartment3] => ADP [cytoplasm] + Nicotinate-ribonucleotide [cytoplasm] + PPi [cytoplasm] + Phosphate [cytoplasm]
   Genes: SAMN02745208_02531

1104. Nicotinate D-ribonucleoside:orthophosphate ribosyltransferase (reversible)
   H+ [cytoplasm] + Niacin [cytoplasm] + Ribose-1-phosphate [cytoplasm] + 0.000252302 prot-A0A8B4BTH8 [unknownCompartment3] => Nicotinate-D-ribonucleoside [cytoplasm] + Phosphate [cytoplasm]
   Genes: SAMN02745208_01178

1105. Nicotinate D-ribonucleoside:orthophosphate ribosyltransferase
   Nicotinate-D-ribonucleoside [cytoplasm] + Phosphate [cytoplasm] + 0.062187 prot-A0A8B4BTH8 [unknownCompartment3] => H+ [cytoplasm] + Niacin [cytoplasm] + Ribose-1-phosphate [cytoplasm]
   Genes: SAMN02745208_01178

1106. XMP:pyrophosphate phosphoribosyltransferase
   PRPP [cytoplasm] + XAN [cytoplasm] + 0.0393963 prot-A0A8B4BPT1 [unknownCompartment3] => PPi [cytoplasm] + XMP [cytoplasm]
   Genes: SAMN02745208_00285